# Biosynthesis of siderophore group nonribosomal peptides - Rhodococcus sp. RDE2
KEGG pathway rhrd01053
Organism: Rhodococcus sp. RDE2 (Prokaryotes > Bacteria > Actinomycetota > Rhodococcus)
The steps and any description are KEGG's general ones. This genome's genes are matched to them by orthology.
Only part of this genome's gene assignments is listed here.
Class: Metabolism > Metabolism of terpenoids and polyketides

Reactions
  2,3-Dihydroxybenzoate => Enterochelin. 6 ATP + 3 2,3-Dihydroxybenzoate + 3 L-Serine <=> Enterochelin + 6 AMP + 6 Diphosphate (R07644, EC 6.3.2.14). Catalysed by enterobactin synthetase component D / holo-[acyl-carrier protein] synthase: RDE2_19820.

Other genes on the map
  dhbF (RDE2_35570): glyine---[glycyl-carrier protein] ligase [K04780; EC 6.2.1.66]
